AGORA2 Escherichia coli DEC4F: Phenylalanine metabolism
Organism: Escherichia coli DEC4F
32 reactions and 35 genes.

1. 3-hydroxycinnamate hydroxylase, EC 1.14.13.-
   3-hydroxycinnamic acid + H+ + NADH + O2 → 2,3-dihydroxicinnamic acid + H2O + NAD+  (cytosol)
   Genes: BC56_RS23555

2. 2,3-dihydroxycinnamate 1,2-dioxygenase, EC 1.13.11.16
   2,3-dihydroxicinnamic acid + O2 → H+ + 2-hydroxy-6-ketononatrienedioate  (cytosol)
   Genes: BC56_RS23550

3. 2-hydroxy-6-ketononotrienedioate hydrolase, EC 3.7.1.14
   H2O + 2-hydroxy-6-ketononatrienedioate → Fumarate + H+ + 2-Oxopent-4-enoate  (cytosol)
   Genes: BC56_RS23545

4. 2-oxopent-4-enoate hydratase, EC 4.2.1.80
   H2O + 2-Oxopent-4-enoate → 4-Hydroxy-2-oxopentanoate  (cytosol)
   Genes: BC56_RS23540 or WP_000160723.1

5. 4-hydroxy-2-oxopentanoate aldolase, EC 4.1.3.39
   4-Hydroxy-2-oxopentanoate → Acetaldehyde + Pyruvate  (cytosol)
   Genes: (WP_001013510.1 or BC56_RS23530) or (WP_001013510.1 or BC56_RS23530)

6. 3-(3-hydroxy-phenyl)propionate hydroxylase, EC 1.14.13.-
   3-(3-hydroxy-phenyl)propionate + H+ + NADH + O2 → 3-(2,3-Dihydroxyphenyl)propanoate + H2O + NAD+  (cytosol)
   Genes: BC56_RS23555

7. 2,3-dihydroxypheylpropionate 1,2-dioxygenase, EC 1.13.11.16
   3-(2,3-Dihydroxyphenyl)propanoate + O2 → H+ + 2-Hydroxy-6-oxonona-2,4-diene-1,9-dioate  (cytosol)
   Genes: BC56_RS23550

8. 2-hydroxy-6-ketonona-2,4-dienedioic acid hydrolase, EC 3.7.1.-
   H2O + 2-Hydroxy-6-oxonona-2,4-diene-1,9-dioate → H+ + 2-Oxopent-4-enoate + Succinate  (cytosol)
   Genes: BC56_RS23545

9. Cinnamate dioxygenase, EC 1.14.12.19, 1.14.12.-
   trans-Cinnamate + H+ + NADH + O2 → cis-3-(3-carboxyethenyl)-3,5-cyclohexadiene-1,2-diol + NAD+  (cytosol)
   Genes: BC56_RS10300 or BC56_RS10295

10. 2,3-dihydroxycinnamate dehydrogenase, EC 1.3.1.87
   cis-3-(3-carboxyethenyl)-3,5-cyclohexadiene-1,2-diol + NAD+ → 2,3-dihydroxicinnamic acid + H+ + NADH  (cytosol)
   Genes: BC56_RS10285

11. 3-deoxy-D-arabino-heptulosonate 7-phosphate synthetase, EC 4.1.2.15
   D-Erythrose 4-phosphate + H2O + Phosphoenolpyruvate → 2-Dehydro-3-deoxy-D-arabino-heptonate 7-phosphate + phosphate  (cytosol)
   Genes: unknown gene and (BC56_RS21665 or BC56_RS00375 or BC56_RS14730) and unknown gene

12. 3-dehydroquinate synthase, EC 4.2.3.4
   2-Dehydro-3-deoxy-D-arabino-heptonate 7-phosphate → 3-Dehydroquinate + phosphate  (cytosol)
   Genes: WP_000439863.1 or BC56_RS06695

13. 3-dehydroquinate dehydratase, irreversible, EC 4.2.1.10
   3-Dehydroquinate → 3-Dehydroshikimate + H2O  (cytosol)
   Genes: BC56_RS14795

14. shikimate dehydrogenase, EC 1.1.1.25
   3-Dehydroshikimate + H+ + NADPH ⇌ NADP+ + Shikimate  (cytosol)
   Genes: BC56_RS03625 or BC56_RS14800 or WP_000451254.1 or WP_000383479.1

15. shikimate:NAD+ 3-oxidoreductase
   NAD+ + Shikimate ⇌ 3-Dehydroshikimate + H+ + NADH  (cytosol)
   Genes: WP_000383479.1

16. shikimate kinase, EC 2.7.1.71
   ATP + Shikimate → ADP + H+ + Shikimate 5-phosphate  (cytosol)
   Genes: 868154.3.265_3.peg or 868154.3.4055_1.peg

17. 3-phosphoshikimate 1-carboxyvinyltransferase, EC 2.5.1.19
   Phosphoenolpyruvate + Shikimate 5-phosphate ⇌ 5-O-(1-Carboxyvinyl)-3-phosphoshikimate + phosphate  (cytosol)
   Genes: 868154.3.990_6.peg

18. chorismate synthase, EC 4.2.3.5
   5-O-(1-Carboxyvinyl)-3-phosphoshikimate → chorismate + phosphate  (cytosol)
   Genes: 868154.3.3064.peg

19. chorismate mutase, EC 5.4.99.5
   chorismate → Prephenate  (cytosol)
   Genes: 868154.3.5427_10_23.peg or 868154.3.5428_10_13.peg

20. L-arogenate aminotransferase
   L-Arogenate + 2-Oxoglutarate ⇌ L-glutamate + Prephenate  (cytosol)
   Genes: WP_001297164.1 or BC56_RS07885

21. Phenylalanine Transaminase, EC 2.6.1.1, 2.6.1.42, 2.6.1.5, 2.6.1.57, 2.6.1.58, 2.6.1.9
   2-Oxoglutarate + L-phenylalanine ⇌ L-glutamate + keto-phenylpyruvate  (cytosol)
   Genes: 868154.3.1010_16_21.peg or 868154.3.1010_16_21.peg or 868154.3.2702_20.peg or 868154.3.4800_16.peg

22. L-arogenate:2-oxoglutarate aminotransferase, EC 2.6.1.57
   L-Arogenate + Oxaloacetate ⇌ L-aspartate + Prephenate  (cytosol)
   Genes: 868154.3.1010_16_21.peg or 868154.3.1010_16_21.peg or 868154.3.2702_20.peg or 868154.3.4800_16.peg

23. prephenate dehydratase, EC 4.2.1.51
   H+ + Prephenate → CO2 + H2O + keto-phenylpyruvate  (cytosol)
   Genes: 868154.3.5428_10_13.peg

24. L-quinate:NADP+ 3-oxidoreductase
   NADP+ + Quinate ⇌ 3-Dehydroquinate + H+ + NADPH  (cytosol)
   Genes: WP_000383479.1

25. Quinate:NAD+ 5-oxidoreductase
   NAD+ + Quinate ⇌ 3-Dehydroquinate + H+ + NADH  (cytosol)
   Genes: WP_000383479.1

26. Melilotate 3-monooxygenase, EC 1.14.13.4
   H+ + Melilotate + NADH + O2 → 3-(2,3-Dihydroxyphenyl)propanoate + H2O + NAD+  (cytosol)
   Genes: BC56_RS23555

27. Phenylacetate Coenzyme A Ligase, EC 6.2.1.30
   ATP + CoA + phenylacetate → AMP + phenylacetyl-CoA(4-) + Diphosphate  (cytosol)

28. predicted multicomponent oxygenase/reductase subunit for phenylacetic acid degradation, EC 1.14.13.149
   H2O + O2 + phenylacetyl-CoA(4-) → cis-dihydrodiol derivative of phenylacetyl-CoA  (cytosol)

29. Beta-ketoadipyl-CoA thiolase, EC 2.3.1.16
   CoA + cis-dihydrodiol derivative of phenylacetyl-CoA + H2O → Acetyl-CoA + 3-hydroxyadipyl-CoA  (cytosol)

30. L-Phenylalanine Carboxy-Lyase, EC 4.1.1.28, 4.1.1.53
   H+ + L-phenylalanine → CO2 + 2-phenylethanamine  (cytosol)
   Genes: WP_001005582.1 or BC56_RS03920

31. Phenylpropanoate Dioxygenase, EC 1.14.12.19
   H+ + NADH + O2 + Phenylpropanoate → cis-3-(3-carboxyethyl)-3,5-cyclohexadiene-1,2-diol + NAD+  (cytosol)
   Genes: BC56_RS10300 or BC56_RS10295 or (BC56_RS10280 and BC56_RS10290)

32. 2,3-dihydroxyphenylpropionate dehydrogenase, EC 1.3.1.87
   cis-3-(3-carboxyethyl)-3,5-cyclohexadiene-1,2-diol + NAD+ → 3-(2,3-Dihydroxyphenyl)propanoate + H+ + NADH  (cytosol)
   Genes: BC56_RS10285

Genes: BC56_RS23555, 868154.3.5427_10_23.peg, 868154.3.5428_10_13.peg, 868154.3.3064.peg, BC56_RS10300, BC56_RS10295, BC56_RS21665, BC56_RS00375, BC56_RS14730, BC56_RS10285, BC56_RS23550, WP_000439863.1, BC56_RS06695, BC56_RS14795, BC56_RS23545, WP_001013510.1, BC56_RS23530, WP_001297164.1, BC56_RS07885, 868154.3.1010_16_21.peg, 868154.3.2702_20.peg, 868154.3.4800_16.peg, BC56_RS23540, WP_000160723.1, WP_001005582.1, BC56_RS03920, BC56_RS10280, BC56_RS10290, 868154.3.990_6.peg, WP_000383479.1, BC56_RS03625, BC56_RS14800, WP_000451254.1, 868154.3.265_3.peg, 868154.3.4055_1.peg